One subsystem of 270498.27 (emmamglass/ProbioticsAndWomensHealth), a genome-scale metabolic model of Christensenella hongkongensis: 12 reactions and 15 genes.
The model file names no subsystems; reactions are grouped by the subsystem or pathway that their identifiers have in BiGG, VMH, KEGG or MetaCyc, so a group may be only a fragment of its pathway.
Identifiers like tro:trd_A0838 are KEGG genes, often of other species, which seem to stand in for this genome's matching genes.

reaction | equation | compartment | EC | gene rule | PMID
trans-Cinnamate,NADH:oxygen oxidoreductase (2,3-hydroxylating) | (E)-Cinnamate + NADH + O2 + H+ -> cis-3-(3-Carboxyethenyl)-3,5-cyclohexadiene-1,2-diol + NAD | cytosol | 1.14.12.19 | tro:trd_A0838 or hba:Hbal_2481 | -
Phenylalanine Transaminase | Phenylpyruvate + L-Glutamate <-> L-Phenylalanine + 2-Oxoglutarate | cytosol | 2.6.1.1, 2.6.1.5, 2.6.1.57 | cmiu:B1H56_08455 or cmiu:B1H56_14150 | -
2-hydroxy-6-ketononotrienedioate hydrolase | 2-Hydroxy-6-ketononatrienedioate + H2O -> Oxopent-4-enoate + H+ + Fumarate | cytosol | 3.7.1.-, 3.7.1.14 | nga:Ngar_c35080 | -
2-Hydroxy-6-Oxonona-2,4-Diene-1,9-Dioate Succinylhydrolase | 2-Hydroxy-6-oxonona-2,4-diene-1,9-dioate + H2O -> Succinate + H+ + Oxopent-4-enoate | cytosol | 3.7.1.-, 3.7.1.14 | nga:Ngar_c35080 | -
2,3-Dehydroadipyl-Coa Hydratase | (3S)-3-Hydroxyadipyl-CoA <-> 5-Carboxy-2-pentenoyl-CoA + H2O | cytosol | 4.2.1.17 | dex:HWD60_13890 | -
Phenylpropanoate:NAD+ delta2-oxidoreductase | NADH + H+ + (E)-Cinnamate <-> Phenylpropanoate + NAD | cytosol | 1.3.1.31 | awo:Awo_c31510 | -
3-phenylpropanoate,NADH:oxygen oxidoreductase (2,3-hydroxylating) | Phenylpropanoate + NADH + O2 + H+ -> cis-3-(3-carboxyethyl)-3,5-cyclohexadiene-1,2-diol + NAD | cytosol | 1.14.12.19 | tro:trd_A0838 or hba:Hbal_2481 | -
2-phenylacetamide amidohydrolase | 2-Phenylacetamide + H2O + H+ <-> NH3 + PACT | cytosol | 3.5.1.4 | lagg:B0E33_10030 | -
Phenylacetate-Coa Ligase | ATP + CoA + PACT -> Phenylacetyl-CoA + PPi + AMP + 2 H+ | cytosol | 6.2.1.30 | dalk:DSCA_28400 or cmiu:B1H56_03290 or dwd:DSCW_47150 or cmiu:B1H56_02365 or dba:Dbac_1405 or dov:DSCO28_35770 | -
R09840 | H2O + Phenylacetyl-CoA -> 2-phenylacetate + CoA + H+ | cytosol | 3.1.2.- | cmiu:B1H56_07705 | -
Succinyl-CoA:acetyl-CoA C-acyltransferase | Acetyl-CoA + Succinyl-CoA <-> 3-Oxoadipyl-CoA + CoA | cytosol | 2.3.1.-, 2.3.1.16, 2.3.1.174 | - | -
(S)-3-hydroxyacyl-CoA:NAD+ oxidoreductase | (3S)-3-Hydroxyadipyl-CoA + NAD <-> NADH + H+ + 3-Oxoadipyl-CoA | cytosol | 1.1.1.157, 1.1.1.35 | - | -

Subsystem: Phenylalanine metabolism